One subsystem of AGORA2 Yersinia enterocolitica subsp enterocolitica 8081, a genome-scale metabolic model of Yersinia enterocolitica subsp enterocolitica 8081, version 2.01: 14 reactions and 15 genes.

- 5-hydroxy-L-tryptophan + H+ => CO2 + Serotonin in the cytosol. 5-Hydroxy-L-Tryptophan Decarboxy-Lyase (EC 4.1.1.28), encoded by g.26596.CDS.656.
- 5-hydroxykynurenine + H+ => 5-Hydroxykynurenamine + CO2 in the cytosol. 5-Hydroxykynurenamine Decarboxy-Lyase (EC 4.1.1.28), encoded by g.26596.CDS.656.
- 2 Acetyl-CoA <=> Acetoacetyl-CoA + CoA in the cytosol. Acetyl Coenzyme A C-Acetyltransferase (EC 2.3.1.9), encoded by (g.26596.CDS.1570 or g.26596.CDS.554) or g.26596.CDS.554.
- chorismate + L-glutamine => anthranilate + L-glutamate + H+ + Pyruvate in the cytosol. anthranilate synthase (EC 4.1.3.27), encoded by 393305.7.2374_1.peg or 393305.7.2375_2.peg.
- anthranilate + 5-Phospho-alpha-D-ribose 1-diphosphate => Diphosphate + N-(5-Phospho-D-ribosyl)anthranilate in the cytosol. anthranilate phosphoribosyltransferase (EC 2.4.2.18), encoded by 393305.7.2376_5.peg.
- N-(5-Phospho-D-ribosyl)anthranilate <=> 1-(2-Carboxyphenylamino)-1-deoxy-D-ribulose 5-phosphate in the cytosol. phosphoribosylanthranilate isomerase (EC 5.3.1.24), encoded by 393305.7.2377_9_6.peg.
- 1-(2-Carboxyphenylamino)-1-deoxy-D-ribulose 5-phosphate + H+ => C-(3-Indolyl)-glycerol 3-phosphate + CO2 + H2O in the cytosol. indole-3-glycerol-phosphate synthase (EC 4.1.1.48), encoded by 393305.7.2377_9_6.peg.
- C-(3-Indolyl)-glycerol 3-phosphate + L-serine => Glyceraldehyde 3-phosphate + H2O + L-tryptophan in the cytosol. tryptophan synthase (indoleglycerol phosphate) (EC 4.2.1.20), encoded by 393305.7.2378_11.peg or 393305.7.2379_10.peg.
- H+ + L-tryptophan => CO2 + Tryptamine in the cytosol. L-Tryptophan Decarboxy-Lyase (EC 4.1.1.28), encoded by g.26596.CDS.656.
- H2O + L-tryptophan => Indole + Ammonium + Pyruvate in the cytosol. Tryptophanase (L-tryptophan) irreversible, encoded by g.26596.CDS.391.
- Indole + L-serine => H2O + L-tryptophan in the cytosol. tryptophan synthase (indole) (EC 4.2.1.122, 4.2.1.20), encoded by 393305.7.peg.2378 or 393305.7.peg.2379.
- 2-Oxoglutarate + L-tryptophan <=> L-glutamate + Indolepyruvate in the cytosol. tryptophan transaminase (EC 2.6.1.27), encoded by 393305.7.peg.2940.
- C-(3-Indolyl)-glycerol 3-phosphate => Glyceraldehyde 3-phosphate + Indole in the cytosol. tryptophan synthase (indoleglycerol phosphate) (EC 4.1.2.8, 4.2.1.20), encoded by 393305.7.peg.2378 or 393305.7.peg.2379.
- chorismate + Ammonium => anthranilate + H2O + H+ + Pyruvate in the cytosol. anthranilate synthase 2 (EC 4.1.3.27), encoded by 393305.7.peg.2374 or 393305.7.peg.2375.

Genes: g.26596.CDS.656, g.26596.CDS.1570, g.26596.CDS.554, 393305.7.2376_5.peg, 393305.7.2374_1.peg, 393305.7.2375_2.peg, 393305.7.peg.2374, 393305.7.peg.2375, 393305.7.2377_9_6.peg, g.26596.CDS.391, 393305.7.2378_11.peg, 393305.7.2379_10.peg, 393305.7.peg.2378, 393305.7.peg.2379, 393305.7.peg.2940

Subsystem: Tryptophan metabolism